Aminoacyl-tRNA biosynthesis in Arthrobacter phenanthrenivorans (strain DSM 18606 / JCM 16027 / LMG 23796 / Sphe3)
Subsystem of Path2Models BMID000000141893, a genome-scale metabolic model of Arthrobacter phenanthrenivorans (strain DSM 18606 / JCM 16027 / LMG 23796 / Sphe3). It holds 25 reactions and 44 genes.
The model assigns no subsystems; reactions are grouped by the KEGG pathway of their KEGG reaction, so a group may be only a fragment of its pathway. Arrows are two-way because the pipeline did not curate directions.

- (6S)-5,6,7,8-tetrahydrofolate + N-formylmethionyl-tRNA(fMet) <-> 10-formyltetrahydrofolate(2-) + Met-tRNA(Met) in the intracellular. 10-Formyltetrahydrofolate:L-methionyl-tRNA N-formyltransferase (EC 2.1.2.9), encoded by Asphe3_16500. KEGG R03940.
- H(+) + diphosphate(3-) + AMP + Met-tRNA(Met) <-> ATP + L-methionine zwitterion + tRNA(Met) in the intracellular. L-Methionine:tRNAMet ligase (AMP-forming) (EC 6.1.1.10), encoded by Asphe3_24010 or MetaCyc_GJHZ_2394_MONOMER. KEGG R03659.
- H(+) + ATP + L-cysteine zwitterion + tRNA(Cys) <-> diphosphate(3-) + AMP + L-cysteinyl-tRNA(Cys) in the intracellular. L-Cysteine:tRNA(Cys) ligase (AMP-forming) (EC 6.1.1.16), encoded by Asphe3_07680 or MetaCyc_GJHZ_768_MONOMER or MetaCyc_GJHZ_1888_MONOMER. KEGG R03650.
- ATP + L-glutamate + tRNA(Glu) <-> diphosphate(3-) + AMP + L-glutamyl-tRNA(Glu) in the intracellular. L-glutamate:tRNA(Glu) ligase (AMP-forming) (EC 6.1.1.17, 6.1.1.24), encoded by Asphe3_23930 or Asphe3_38120 or MetaCyc_GJHZ_2386_MONOMER. KEGG R05578.
- H2O + ATP + L-glutamine zwitterion + L-glutamyl-tRNA(Glu) <-> 2 H(+) + ADP + L-glutamate + Gln-tRNA(Gln) + phosphate in the intracellular. Glu-tRNA(Gln):L-glutamine amido-ligase(ADP-forming) (EC 6.3.5.7), encoded by Asphe3_13130 or Asphe3_13140 or Asphe3_13150 or MetaCyc_GJHZ_1311_MONOMER. KEGG R03905.
- H(+) + diphosphate(3-) + AMP + Gln-tRNA(Gln) <-> ATP + L-glutamine zwitterion + tRNA(Gln) in the intracellular. L-Glutamine:tRNA(Gln) ligase (AMP-forming) (EC 6.1.1.18), no gene assigned. KEGG R03652.
- H2O + ATP + L-glutamine zwitterion + L-aspartyl-tRNA(Asn) <-> 2 H(+) + ADP + L-glutamate + Asn-tRNA(Asn) + phosphate in the intracellular. Asp-tRNA(Asn):L-glutamine amido-ligase (ADP-forming) (EC 6.3.5.6), encoded by Asphe3_13130 or Asphe3_13140 or Asphe3_13150. KEGG R04212.
- H(+) + diphosphate(3-) + AMP + Asn-tRNA(Asn) <-> L-asparagine zwitterion + ATP + tRNA(Asn) in the intracellular. L-Asparagine:tRNA(Asn) ligase (AMP-forming) (EC 6.1.1.22), no gene assigned. KEGG R03648.
- H(+) + ATP + tRNA(Gln) + L-glutamate <-> diphosphate(3-) + AMP + L-glutamyl-tRNA(Glu) in the intracellular. L-Glutamate:tRNA(Gln) ligase (AMP-forming) (EC 6.1.1.24), encoded by MetaCyc_GJHZ_2386_MONOMER. KEGG R03651.
- H(+) + diphosphate(3-) + AMP + L-isoleucyl-tRNA(Ile) <-> L-isoleucine zwitterion + ATP + tRNA(Ile) in the intracellular. L-Isoleucine:tRNA(Ile) ligase (AMP-forming) (EC 6.1.1.5), encoded by Asphe3_22730 or MetaCyc_GJHZ_2266_MONOMER. KEGG R03656.
- H(+) + diphosphate(3-) + AMP + L-histidyl-tRNA(His) <-> L-histidine zwitterion + ATP + tRNA(His) in the intracellular. L-Histidine:tRNA(His) ligase (AMP-forming) (EC 6.1.1.21), encoded by Asphe3_20270 or MetaCyc_GJHZ_2022_MONOMER. KEGG R03655.
- H(+) + diphosphate(3-) + AMP + L-phenylalanyl-tRNA(Phe) <-> ATP + tRNA(Phe) + L-phenylalanine in the intracellular. L-Phenylalanine:tRNA(Ala) ligase (AMP-forming) (EC 6.1.1.20), encoded by Asphe3_14700 or Asphe3_14710 or MetaCyc_GJHZ_1467_MONOMER or MetaCyc_GJHZ_1468_MONOMER. KEGG R03660.
- 2 H(+) + diphosphate(3-) + AMP + Arg-tRNA(Arg) <-> ATP + L-argininium(1+) + tRNA(Arg) in the intracellular. L-Arginine:tRNA(Arg) ligase (AMP-forming) (EC 6.1.1.19), encoded by Asphe3_24880 or MetaCyc_GJHZ_2481_MONOMER. KEGG R03646.
- H(+) + diphosphate(3-) + AMP + glycyl-tRNA(Gly) <-> glycine + ATP + tRNA(Gly) in the intracellular. glycine:tRNA(Gly) ligase (AMP-forming) (EC 6.1.1.14), encoded by Asphe3_13380 or MetaCyc_GJHZ_1335_MONOMER. KEGG R03654.
- ATP + L-aspartate(1-) + tRNA(Asp) <-> diphosphate(3-) + AMP + L-aspartyl-tRNA(Asn) in the intracellular. L-Aspartate:tRNA(Asp) ligase (AMP-forming) (EC 6.1.1.12, 6.1.1.23), encoded by Asphe3_20250 or MetaCyc_GJHZ_2020_MONOMER. KEGG R05577.
- H(+) + diphosphate(3-) + AMP + L-seryl-tRNA(Ser) <-> ATP + L-serine + tRNA(Ser) in the intracellular. L-Serine:tRNA(Ser) ligase (AMP-forming) (EC 6.1.1.11), encoded by Asphe3_02750 or MetaCyc_GJHZ_275_MONOMER. KEGG R03662.
- H(+) + ATP + L-serine + tRNA(Sec) <-> diphosphate(3-) + AMP + L-seryl-tRNA(Sec) in the intracellular. L-serine:tRNASec ligase (AMP-forming) (EC 6.1.1.11), encoded by Asphe3_02750 or MetaCyc_GJHZ_275_MONOMER. KEGG R08218.
- H(+) + diphosphate(3-) + AMP + L-valyl-tRNA(Val) <-> L-valine zwitterion + ATP + tRNA(Val) in the intracellular. L-Valine:tRNAVal ligase (AMP-forming) (EC 6.1.1.9), encoded by Asphe3_22760 or MetaCyc_GJHZ_2269_MONOMER. KEGG R03665.
- H(+) + diphosphate(3-) + AMP + Ala-tRNA(Ala) <-> ATP + L-alanine zwitterion + tRNA(Ala) in the intracellular. L-Alanine:tRNA(Ala) ligase (AMP-forming) (EC 6.1.1.7), encoded by Asphe3_20180 or MetaCyc_GJHZ_2013_MONOMER. KEGG R03038.
- H(+) + ATP + L-lysinium(1+) + MNXM95609 <-> diphosphate(3-) + AMP + L-lysyl-tRNA(Lys) in the intracellular. L-Lysine:tRNALys ligase (AMP-forming) (EC 6.1.1.6), encoded by Asphe3_03160 or MetaCyc_GJHZ_316_MONOMER. KEGG R03658.
- H(+) + diphosphate(3-) + AMP + Leu-tRNA(Leu) <-> L-leucine zwitterion + ATP + tRNA(Leu) in the intracellular. L-Leucine:tRNA(Leu) ligase (AMP-forming) (EC 6.1.1.4), encoded by Asphe3_19760 or MetaCyc_GJHZ_1971_MONOMER. KEGG R03657.
- H(+) + diphosphate(3-) + AMP + L-threonyl-tRNA(Thr) <-> L-threonine zwitterion + ATP + tRNA(Thr) in the intracellular. L-Threonine:tRNA(Thr) ligase (AMP-forming) (EC 6.1.1.3), encoded by Asphe3_20470. KEGG R03663.
- H(+) + diphosphate(3-) + AMP + L-tryptophyl-tRNA(Trp) <-> ATP + tRNA(Trp) + L-tryptophan zwitterion in the intracellular. L-Tryptophan -tRNA(Trp) ligase (AMP-forming) (EC 6.1.1.2), encoded by Asphe3_11560 or MetaCyc_GJHZ_1153_MONOMER. KEGG R03664.
- H(+) + diphosphate(3-) + AMP + L-tyrosyl-tRNA(Tyr) <-> ATP + L-tyrosine zwitterion + tRNA(Tyr) in the intracellular. L-Tyrosine:tRNA(Tyr) ligase (AMP-forming) (EC 6.1.1.1), encoded by Asphe3_14870 or MetaCyc_GJHZ_1484_MONOMER. KEGG R02918.
- H(+) + diphosphate(3-) + AMP + L-prolyl-tRNA(Pro) <-> L-proline + ATP + tRNA(Pro) in the intracellular. L-proline:tRNA(Pro) ligase (AMP-forming) (EC 6.1.1.15), encoded by Asphe3_13960 or MetaCyc_GJHZ_1393_MONOMER. KEGG R03661.

Genes: Asphe3_16500, Asphe3_23930, Asphe3_38120, MetaCyc_GJHZ_2386_MONOMER, Asphe3_22730, MetaCyc_GJHZ_2266_MONOMER, Asphe3_20270, MetaCyc_GJHZ_2022_MONOMER, Asphe3_14700, Asphe3_14710, MetaCyc_GJHZ_1467_MONOMER, MetaCyc_GJHZ_1468_MONOMER, Asphe3_24880, MetaCyc_GJHZ_2481_MONOMER, Asphe3_07680, MetaCyc_GJHZ_768_MONOMER, MetaCyc_GJHZ_1888_MONOMER, Asphe3_13380, MetaCyc_GJHZ_1335_MONOMER, Asphe3_20250, MetaCyc_GJHZ_2020_MONOMER, Asphe3_02750, MetaCyc_GJHZ_275_MONOMER, Asphe3_24010, MetaCyc_GJHZ_2394_MONOMER, Asphe3_22760, MetaCyc_GJHZ_2269_MONOMER, Asphe3_20180, MetaCyc_GJHZ_2013_MONOMER, Asphe3_03160, MetaCyc_GJHZ_316_MONOMER, Asphe3_19760, MetaCyc_GJHZ_1971_MONOMER, Asphe3_20470, Asphe3_11560, MetaCyc_GJHZ_1153_MONOMER, Asphe3_14870, MetaCyc_GJHZ_1484_MONOMER, Asphe3_13960, MetaCyc_GJHZ_1393_MONOMER, Asphe3_13130, Asphe3_13140, Asphe3_13150, MetaCyc_GJHZ_1311_MONOMER